One subsystem of AGORA 1.03 Bacteroides sp. D22, a genome-scale metabolic model of Bacteroides sp. D22: 3 reactions and 7 genes.

reaction | equation | compartment | EC | gene rule | PMID
Superoxide Dismutase | 2 H+ + 2 superoxide => Hydrogen peroxide + O2 | cytosol | 1.15.1.1 | 585544.3.peg.1541 | -
hydrogen peroxide reductase (thioredoxin) | Hydrogen peroxide + Reduced thioredoxin => 2 H2O + Oxidized thioredoxin | cytosol | 1.11.1.15, 1.11.1.16 | 585544.3.peg.11 or 585544.3.peg.1565 or 585544.3.peg.1908 or 585544.3.peg.2313 or 585544.3.peg.4167 | -
Hydrogen-Peroxide:Hydrogen-Peroxide Oxidoreductase Ec:1.11.1.6 | 2 Hydrogen peroxide => 2 H2O + O2 | cytosol | - | 585544.3.peg.155 | -

Genes: 585544.3.peg.1541, 585544.3.peg.11, 585544.3.peg.1565, 585544.3.peg.1908, 585544.3.peg.2313, 585544.3.peg.4167, 585544.3.peg.155

Subsystem: ROS detoxification